Lysine biosynthesis in Chlorobium phaeobacteroides DSM 266
Subsystem of EMBL GEMs Chlorobium phaeobacteroides DSM 266, a genome-scale metabolic model of Chlorobium phaeobacteroides DSM 266. It holds 3 reactions and 2 genes.
The model file names no subsystems; reactions are grouped by the subsystem or pathway that their identifiers have in BiGG, VMH, KEGG or MetaCyc, so a group may be only a fragment of its pathway.

1. L-2,3,4,5-tetrahydrodipicolinate N2-acetyltransferase, EC 2.3.1.89
   Acetyl-CoA + H2O + 2,3,4,5-Tetrahydrodipicolinate → CoA + N-Acetyl-L-2-amino-6-oxopimelate  (cytosol)
   Genes: WP_041467421.1

2. E N-acetyl-L,L-diaminopimelate aminotransferase, EC 2.6.1.-
   L-Glutamate + N-Acetyl-L-2-amino-6-oxopimelate ⇌ 2-Oxoglutarate + N6-Acetyl-LL-2,6-diaminoheptanedioate  (cytosol)
   Genes: WP_041467515.1

3. N-acetyl-L,L-diaminopimelate deacetylase, EC 3.5.1.47
   H2O + N6-Acetyl-LL-2,6-diaminoheptanedioate ⇌ LL-2,6-Diaminoheptanedioate + Acetate  (cytosol)

Genes: WP_041467515.1, WP_041467421.1